Enterobacter_aerogenes_KCTC_2190_SEED_model (auz107/DS_Lab): Glutathione metabolism
Organism: Klebsiella aerogenes KCTC 2190
8 reactions and 13 genes.
The model file names no subsystems; reactions are grouped by the subsystem or pathway that their identifiers have in BiGG, VMH, KEGG or MetaCyc, so a group may be only a fragment of its pathway.

1. membrane alanyl aminopeptidase (rxn00650_c0), EC 3.4.13.3
   H2O + Cys-Gly <=> L-Cysteine + Glycine  (cytosol_0)
   Genes: kb|g.55.peg.252 or kb|g.55.peg.1350 or kb|g.55.peg.2869 or kb|g.55.peg.2161 or kb|g.55.peg.2869 or kb|g.55.peg.1517 or kb|g.55.peg.1306

2. gamma-L-Glutamyl-L-cysteine:glycine ligase (ADP-forming) (rxn00351_c0), EC 6.3.2.3
   ATP + gamma-Glutamylcysteine + Glycine => H+ + GSH + Phosphate + ADP  (cytosol_0)
   Genes: kb|g.55.peg.4801

3. gamma-L-Glutamyl-L-cysteinyl-glycine:spermidine ligase (ADP-forming) (rxn01403_c0), EC 6.3.1.8
   ATP + GSH + Spermidine => H+ + Phosphate + Glutathionylspermidine + ADP  (cytosol_0)
   Genes: kb|g.55.peg.4283

4. gamma-L-Glutamyl-L-cysteinyl-glycine:spermidine amidase (rxn01404_c0), EC 3.5.1.78
   H2O + Glutathionylspermidine <=> GSH + Spermidine  (cytosol_0)
   Genes: kb|g.55.peg.4283

5. Glutathione:hydrogen-peroxide oxidoreductase (rxn00205_c0), EC 1.11.1.9
   2 GSH + H2O2 => Oxidized glutathione + 2 H2O  (cytosol_0)
   Genes: kb|g.55.peg.2503

6. glutathione:NADP+ oxidoreductase (rxn00086_c0), EC 1.8.1.7
   NADP + 2 GSH <=> H+ + Oxidized glutathione + NADPH  (cytosol_0)
   Genes: kb|g.55.peg.965

7. glutathione hydralase (periplasmic) (rxn00350_c0), EC 3.4.11.4
   GSH + H2O <=> L-Glutamate + Cys-Gly  (cytosol_0)
   Genes: kb|g.55.peg.312 or kb|g.55.peg.3327

8. L-Glutamate:L-cysteine gamma-ligase (ADP-forming) (rxn00646_c0), EC 6.3.2.2
   ATP + L-Cysteine + L-Glutamate => H+ + gamma-Glutamylcysteine + Phosphate + ADP  (cytosol_0)
   Genes: kb|g.55.peg.2981